Exchange and demand reactions in Lactobacillus delbrueckii subsp. bulgaricus
Subsystem of Lactobacillus delbrueckii subsp. bulgaricus strain DSM 20080 (Tjmoutinho/Lactobacillus), a genome-scale metabolic model of Lactobacillus delbrueckii subsp. bulgaricus. It holds 90 reactions.

Boundary reactions, extracellular, both ways: L-methionine R-oxide; Pb; Glycine; H+; L-alanylglycine; ala-L-Thr-L; ala-L-glu-L; Salicin; Cd2+; GLUM; D-Fructose; H2O; Cu2+; D-Mannitol; Cys-Gly; NH3; L-Arginine; Ornithine; Maltose; Glycerol; Gly-Met; Phosphate; L-Methionine; Zn2+; ala-L-asp-L; Sucrose; Dulcose; Gly-Phe; D-Serine; L-Serine; D-Methionine; N-Acetyl-D-glucosamine; Butyro-betaine; Gly-Cys; Ursin; XAN; Gly-Gln; Riboflavin; Sorbitol; D-Alanine; Mg; D-Mannose; BET; Gly-Tyr; fe3; Na+; Co2+; ARSENOBETAINE; L-Methionine S-oxide; Hg2+; Ala-Leu; gly-asp-L; D-Glucose; TRHL; HYXN; crotonobetaine; gly-pro-L; Gly-Leu; BIOT; O2; gly-glu-L; Ala-Gln; Uracil; L-Glutamine; met-L-ala-L; gly-asn-L; K+; Ala-His; Thiamin; CELB; CO2; NADP; ocdca; Guanosine; Ca2+; Menaquinone 7; Putrescine; CoA; L-Tryptophan; L-Lysine; L-Isoleucine; L-Valine; Mn2+; meso-2,6-Diaminopimelate; Spermidine; Cl-; Folate; Heme; Sulfate.

Boundary reactions, cytosol, both ways: Biomass.